Organism: Homo sapiens
Category: Metabolic

Description
A triglyceride (TG, triacylglycerol, TAG, or triacylglyceride) is an ester derived from glycerol and three fatty acids. Triglycerides are the main constituents of body fat in humans and other animals, as well as vegetable fat. They are also present in the blood to enable the bidirectional transference of adipose fat and blood glucose from the liver, and are a major component of human skin oils. (Wikipedia) De novo biosynthesis of triglycerides is also known as the phosphatidic acid pathway, and it is mainly associated with the liver and adipose tissue. All membrane-localized enzymes are coloured dark green in the image. First, dihydroxyacetone phosphate (or glycerone phosphate) from glycolysis is used by the cytosolic enzyme glycerol-3-phosphate dehydrogenase [NAD(+)] to synthesize sn-glycerol 3-phosphate. Second, the mitochondrial outer membrane enzyme glycerol-3-phosphate acyltransferase esterifies an acyl-group to the sn-1 position of sn-glycerol 3-phosphate to form 1-acyl-sn-glycerol 3-phosphate (lysophosphatidic acid or LPA). The next three steps are localized to the endoplasmic reticulum membrane. The enzyme 1-acyl-sn-glycerol-3-phosphate acyltransferase converts LPA into phosphatidic acid (1,2-diacyl-sn-glycerol 3-phosphate) by esterifying an acyl-group to the sn-2 position of the glycerol backbone. Next, magnesium-dependent phosphatidate phosphatase catalyzes the conversion of phosphatidic acid into diacylglycerol. Last, the enzyme diacylglycerol O-acyltransferase synthesizes triacylglycerol from diacylglycerol and a fatty acyl-CoA.

Reactions and transport
1. NADH + Dihydroxyacetone phosphate + Hydrogen Ion => NAD + Glycerol 3-phosphate; catalyst: Glycerol-3-phosphate dehydrogenase [NAD(+)], cytoplasmic (GPD1)
2. Decanoyl-CoA + Glycerol 3-phosphate => Coenzyme A + LPA(10:0/0:0); catalyst: Glycerol-3-phosphate acyltransferase 1, mitochondrial (GPAM)
3. Stearoyl-CoA + LPA(10:0/0:0) => Coenzyme A + PA(10:0/18:0); catalyst: 1-acyl-sn-glycerol-3-phosphate acyltransferase alpha (AGPAT1)
4. Water + PA(10:0/18:0) => DG(10:0/18:0/0:0) + Phosphate; catalyst: Phosphatidate phosphatase LPIN1 (LPIN1)
5. Isoheneicosanoyl-CoA + DG(10:0/18:0/0:0) => Coenzyme A + TG(10:0/18:0/i-21:0); catalyst: Diacylglycerol O-acyltransferase 1 (DGAT1)

Linked pathways
Glycolysis via Dihydroxyacetone phosphate

Proteins
Glycerol-3-phosphate acyltransferase 1, mitochondrial (GPAM, Q9HCL2); Glycerol-3-phosphate dehydrogenase [NAD(+)], cytoplasmic (GPD1, P21695); 1-acyl-sn-glycerol-3-phosphate acyltransferase alpha (AGPAT1, Q99943); Diacylglycerol O-acyltransferase 1 (DGAT1, O75907); Phosphatidate phosphatase LPIN1 (LPIN1, Q14693)

Metabolites
Coenzyme A; DG(10:0/18:0/0:0); Decanoyl-CoA; Dihydroxyacetone phosphate; Glycerol 3-phosphate; Hydrogen Ion; Isoheneicosanoyl-CoA; LPA(10:0/0:0); NAD; NADH; PA(10:0/18:0); Phosphate; Stearoyl-CoA; TG(10:0/18:0/i-21:0); Water

References
PMID 18238778, PMID 21873652, PMID 16214399, PMID 8944226, PMID 24549054, PMID 7772607, PMID 14702039, PMID 17974005

Pathway: De Novo Triacylglycerol Biosynthesis TG(10:0/18:0/i-21:0) (SMP0031834, PW032733)